Pathway: Purine metabolism - Vibrio anguillarum 775
KEGG pathway van00230
Organism: Vibrio anguillarum 775 (Prokaryotes > Bacteria > other Gammaproteobacteria > Vibrio)
The steps and any description are KEGG's general ones. This genome's genes are matched to them by orthology.
Class: Metabolism > Nucleotide metabolism

De novo purine biosynthesis, PRPP + glutamine => IMP (module M00048, complete in this genome)
(1) 5-Phospho-alpha-D-ribose 1-diphosphate + L-Glutamine => 5-Phosphoribosylamine. 5-Phosphoribosylamine + Diphosphate + L-Glutamate <=> L-Glutamine + 5-Phospho-alpha-D-ribose 1-diphosphate + H2O (R01072, EC 2.4.2.14). Catalysed by amidophosphoribosyltransferase: VAA_02092.
(2) 5-Phosphoribosylamine => 5'-Phosphoribosylglycinamide. ATP + 5-Phosphoribosylamine + Glycine <=> ADP + Orthophosphate + 5'-Phosphoribosylglycinamide (R04144, EC 6.3.4.13). Catalysed by phosphoribosylamine---glycine ligase: VAA_02534.
(3) 5'-Phosphoribosylglycinamide => 5'-Phosphoribosyl-N-formylglycinamide. 10-Formyltetrahydrofolate + 5'-Phosphoribosylglycinamide <=> Tetrahydrofolate + 5'-Phosphoribosyl-N-formylglycinamide (R04325, EC 2.1.2.2). Catalysed by phosphoribosylglycinamide formyltransferase 1: VAA_03544. Alternatively: Formate + ATP + 5'-Phosphoribosylglycinamide <=> ADP + Orthophosphate + 5'-Phosphoribosyl-N-formylglycinamide (R06974, EC 6.3.1.21). Catalysed by phosphoribosylglycinamide formyltransferase 2: VAA_03101.
(4) 5'-Phosphoribosyl-N-formylglycinamide => 2-(Formamido)-N1-(5'-phosphoribosyl)acetamidine. ATP + 5'-Phosphoribosyl-N-formylglycinamide + L-Glutamine + H2O <=> ADP + Orthophosphate + 2-(Formamido)-N1-(5'-phosphoribosyl)acetamidine + L-Glutamate (R04463, EC 6.3.5.3). Catalysed by phosphoribosylformylglycinamidine synthase: VAA_01182.
(5) 2-(Formamido)-N1-(5'-phosphoribosyl)acetamidine => Aminoimidazole ribotide. ATP + 2-(Formamido)-N1-(5'-phosphoribosyl)acetamidine <=> ADP + Orthophosphate + Aminoimidazole ribotide (R04208, EC 6.3.3.1). Catalysed by phosphoribosylformylglycinamidine cyclo-ligase: VAA_03543.
(6) Aminoimidazole ribotide => 5-Carboxyamino-1-(5-phospho-D-ribosyl)imidazole. ATP + Aminoimidazole ribotide + HCO3- <=> ADP + Orthophosphate + 5-Carboxyamino-1-(5-phospho-D-ribosyl)imidazole (R07404, EC 6.3.4.18). Catalysed by 5-(carboxyamino)imidazole ribonucleotide synthase: VAA_01762.
(7) 5-Carboxyamino-1-(5-phospho-D-ribosyl)imidazole <=> 1-(5-Phospho-D-ribosyl)-5-amino-4-imidazolecarboxylate (R07405, EC 5.4.99.18). Catalysed by 5-(carboxyamino)imidazole ribonucleotide mutase: VAA_01761.
(8) 1-(5-Phospho-D-ribosyl)-5-amino-4-imidazolecarboxylate <=> 1-(5'-Phosphoribosyl)-5-amino-4-(N-succinocarboxamide)-imidazole. ATP + 1-(5-Phospho-D-ribosyl)-5-amino-4-imidazolecarboxylate + L-Aspartate <=> ADP + Orthophosphate + 1-(5'-Phosphoribosyl)-5-amino-4-(N-succinocarboxamide)-imidazole (R04591, EC 6.3.2.6). Catalysed by phosphoribosylaminoimidazole-succinocarboxamide synthase: VAA_02224.
(9) 1-(5'-Phosphoribosyl)-5-amino-4-(N-succinocarboxamide)-imidazole <=> 1-(5'-Phosphoribosyl)-5-amino-4-imidazolecarboxamide. 1-(5'-Phosphoribosyl)-5-amino-4-(N-succinocarboxamide)-imidazole <=> Fumarate + 1-(5'-Phosphoribosyl)-5-amino-4-imidazolecarboxamide (R04559, EC 4.3.2.2). Catalysed by adenylosuccinate lyase: VAA_02208.
(10) 1-(5'-Phosphoribosyl)-5-amino-4-imidazolecarboxamide => 1-(5'-Phosphoribosyl)-5-formamido-4-imidazolecarboxamide. 10-Formyltetrahydrofolate + 1-(5'-Phosphoribosyl)-5-amino-4-imidazolecarboxamide <=> Tetrahydrofolate + 1-(5'-Phosphoribosyl)-5-formamido-4-imidazolecarboxamide (R04560, EC 2.1.2.3). Catalysed by phosphoribosylaminoimidazolecarboxamide formyltransferase / IMP cyclohydrolase: VAA_02535.
(11) 1-(5'-Phosphoribosyl)-5-formamido-4-imidazolecarboxamide <=> IMP. IMP + H2O <=> 1-(5'-Phosphoribosyl)-5-formamido-4-imidazolecarboxamide (R01127, EC 3.5.4.10). Catalysed by phosphoribosylaminoimidazolecarboxamide formyltransferase / IMP cyclohydrolase: VAA_02535.

Guanine ribonucleotide biosynthesis, IMP => GDP,GTP (module M00050, complete in this genome)
(1) IMP => Xanthosine 5'-phosphate. IMP + NAD+ + H2O <=> Xanthosine 5'-phosphate + NADH + H+ (R01130, EC 1.1.1.205). Catalysed by IMP dehydrogenase: VAA_00501.
(2) Xanthosine 5'-phosphate => GMP. ATP + Xanthosine 5'-phosphate + Ammonia <=> AMP + Diphosphate + GMP (R01230, EC 6.3.5.2). Catalysed by GMP synthase (glutamine-hydrolysing): VAA_00500. Alternatively: ATP + Xanthosine 5'-phosphate + L-Glutamine + H2O <=> AMP + Diphosphate + GMP + L-Glutamate (R01231, EC 6.3.5.2). Catalysed by GMP synthase (glutamine-hydrolysing): VAA_00500.
(3) GMP <=> GDP. ATP + GMP <=> ADP + GDP (R00332, EC 2.7.4.8). Catalysed by guanylate kinase: VAA_00618.
(4) GDP <=> GTP. ATP + GDP <=> ADP + GTP (R00330, EC 2.7.4.6). Catalysed by nucleoside-diphosphate kinase: VAA_00511.

Adenine ribonucleotide biosynthesis, IMP => ADP,ATP (module M00049, complete in this genome)
(1) IMP => N6-(1,2-Dicarboxyethyl)-AMP. GTP + IMP + L-Aspartate <=> GDP + Orthophosphate + N6-(1,2-Dicarboxyethyl)-AMP (R01135, EC 6.3.4.4). Catalysed by adenylosuccinate synthase: VAA_02663.
(2) N6-(1,2-Dicarboxyethyl)-AMP => AMP. N6-(1,2-Dicarboxyethyl)-AMP <=> Fumarate + AMP (R01083, EC 4.3.2.2). Catalysed by adenylosuccinate lyase: VAA_02208.
(3) AMP <=> ADP. ATP + AMP <=> 2 ADP (R00127, EC 2.7.4.3). Catalysed by adenylate kinase: VAA_02109.
(4) ADP <=> ATP. ATP + NDP <=> ADP + Nucleoside triphosphate (R00331, EC 2.7.4.6). Catalysed by nucleoside-diphosphate kinase: VAA_00511.

Deoxyribonucleotide biosynthesis, ADP/GDP/CDP/UDP => dATP/dGTP/dCTP/dUTP (module M00053, partly present)
(1) ADP => dADP. dADP + Thioredoxin disulfide + H2O <=> Thioredoxin + ADP (R02017, EC 1.17.4.1). Catalysed by ribonucleoside-diphosphate reductase beta chain: VAA_01979.
(2) dADP <=> dATP. ATP + dADP <=> ADP + dATP (R01137, EC 2.7.4.6). Catalysed by nucleoside-diphosphate kinase: VAA_00511.
(3) New starting compound: GDP => dGDP. dGDP + Thioredoxin disulfide + H2O <=> GDP + Thioredoxin (R02019, EC 1.17.4.1). Catalysed by ribonucleoside-diphosphate reductase beta chain: VAA_01979.
(4) dGDP <=> dGTP. ATP + dGDP <=> ADP + dGTP (R01857, EC 2.7.4.6). Catalysed by nucleoside-diphosphate kinase: VAA_00511.
(5) New starting compound: CDP => dCDP. dCDP + Thioredoxin disulfide + H2O <=> Thioredoxin + CDP (R02024, EC 1.17.4.1). Catalysed by ribonucleoside-diphosphate reductase beta chain: VAA_01979.
(6) dCDP => dCTP. ATP + dCDP <=> ADP + dCTP (R02326, EC 2.7.4.6). Catalysed by nucleoside-diphosphate kinase: VAA_00511.
(7) New starting compound: UDP => dUDP. dUDP + Thioredoxin disulfide + H2O <=> Thioredoxin + UDP (R02018, EC 1.17.4.1). Catalysed by ribonucleoside-diphosphate reductase beta chain: VAA_01979.
(8) dUDP => dUTP. ATP + dUDP <=> ADP + dUTP (R02331, EC 2.7.4.6). Catalysed by nucleoside-diphosphate kinase: VAA_00511.

Adenine ribonucleotide degradation, AMP => Urate (module M00958, partly present)
(1) AMP => IMP. Reaction R00181. No gene is listed for this step.
(2) IMP => Inosine. IMP + H2O <=> Inosine + Orthophosphate (R01126, EC 3.1.3.5). Catalysed by 5'-nucleotidase: VAA_01644; 5'/3'-nucleotidase: VAA_00693; 5'-nucleotidase / UDP-sugar diphosphatase: VAA_03497.
(3) From the substrate of step 1: AMP => Adenosine. AMP + H2O <=> Adenosine + Orthophosphate (R00183, EC 3.1.3.5). Catalysed by 5'-nucleotidase: VAA_01644; 5'/3'-nucleotidase: VAA_00693; 5'-nucleotidase / UDP-sugar diphosphatase: VAA_03497.
(4) Adenosine => Inosine. Adenosine + H2O <=> Inosine + Ammonia (R01560, EC 3.5.4.4). Catalysed by adenosine deaminase: VAA_00670; purine-nucleoside/S-methyl-5'-thioadenosine phosphorylase / adenosine deaminase: VAA_00439.
(5) Inosine <=> Hypoxanthine. Inosine + Orthophosphate <=> Hypoxanthine + alpha-D-Ribose 1-phosphate (R01863, EC 2.4.2.1). Catalysed by purine-nucleoside phosphorylase: VAA_02913, VAA_03668; purine-nucleoside/S-methyl-5'-thioadenosine phosphorylase / adenosine deaminase: VAA_00439; purine/pyrimidine-nucleoside phosphorylase: VAA_01269.
(6) Hypoxanthine => Xanthine. Reaction R01768 or R01769. No gene is listed for this step.
(7) Xanthine => Urate. Reaction R02103 or R02107. No gene is listed for this step.

Guanine ribonucleotide degradation, GMP => Urate (module M00959, partly present)
(1) GMP => Guanosine. GMP + H2O <=> Guanosine + Orthophosphate (R01227, EC 3.1.3.5). Catalysed by 5'-nucleotidase: VAA_01644; 5'/3'-nucleotidase: VAA_00693; 5'-nucleotidase / UDP-sugar diphosphatase: VAA_03497.
(2) Guanosine <=> Guanine. Guanosine + Orthophosphate <=> Guanine + alpha-D-Ribose 1-phosphate (R02147, EC 2.4.2.1). Catalysed by purine-nucleoside phosphorylase: VAA_02913, VAA_03668; purine-nucleoside/S-methyl-5'-thioadenosine phosphorylase / adenosine deaminase: VAA_00439; purine/pyrimidine-nucleoside phosphorylase: VAA_01269.
(3) Guanine => Xanthine. Reaction R01676. No gene is listed for this step.
(4) Xanthine => Urate. Reaction R02103 or R02107. No gene is listed for this step.

Further reactions
  D-Ribose 5-phosphate => 5-Phospho-alpha-D-ribose 1-diphosphate. ATP + D-Ribose 5-phosphate <=> AMP + 5-Phospho-alpha-D-ribose 1-diphosphate (R01049, EC 2.7.6.1). Catalysed by ribose-phosphate pyrophosphokinase: VAA_03507.
  1-(5'-Phosphoribosyl)-5-amino-4-imidazolecarboxamide <=> 5-Amino-4-imidazolecarboxyamide. 1-(5'-Phosphoribosyl)-5-amino-4-imidazolecarboxamide + Diphosphate <=> 5-Amino-4-imidazolecarboxyamide + 5-Phospho-alpha-D-ribose 1-diphosphate (R04378, EC 2.4.2.7). Catalysed by adenine phosphoribosyltransferase: VAA_02354.
  AMP => Adenine. AMP + H2O <=> Adenine + D-Ribose 5-phosphate (R00182, EC 3.2.2.4). Catalysed by pyrimidine/purine-5'-nucleotide nucleosidase: VAA_01155.
  Hypoxanthine => IMP. IMP + Diphosphate <=> Hypoxanthine + 5-Phospho-alpha-D-ribose 1-diphosphate (R01132, EC 2.4.2.8). Catalysed by hypoxanthine phosphoribosyltransferase: VAA_00744.
  Adenine <=> Deoxyadenosine. Deoxyadenosine + Orthophosphate <=> Adenine + 2-Deoxy-D-ribose 1-phosphate (R02557, EC 2.4.2.1). Catalysed by purine-nucleoside phosphorylase: VAA_02913, VAA_03668.
  dAMP <=> dADP. ATP + dAMP <=> ADP + dADP (R01547, EC 2.7.4.3). Catalysed by adenylate kinase: VAA_02109.
  dAMP <=> Deoxyadenosine. dAMP + H2O <=> Deoxyadenosine + Orthophosphate (R02088, EC 3.1.3.5, 3.1.3.89). Catalysed by 5'-nucleotidase: VAA_01644; 5'/3'-nucleotidase: VAA_00693; 5'-deoxynucleotidase: VAA_3320; 5'-nucleotidase / UDP-sugar diphosphatase: VAA_03497.
  Deoxyadenosine => Deoxyinosine. Deoxyadenosine + H2O <=> Deoxyinosine + Ammonia (R02556, EC 3.5.4.4). Catalysed by adenosine deaminase: VAA_00670.
  Deoxyinosine <=> Hypoxanthine. Deoxyinosine + Orthophosphate <=> Hypoxanthine + 2-Deoxy-D-ribose 1-phosphate (R02748, EC 2.4.2.1). Catalysed by purine-nucleoside phosphorylase: VAA_02913, VAA_03668.
  AMP <=> Adenine. AMP + Diphosphate <=> Adenine + 5-Phospho-alpha-D-ribose 1-diphosphate (R00190, EC 2.4.2.7). Catalysed by adenine phosphoribosyltransferase: VAA_02354.
  Inosine <=> IMP. ATP + Inosine <=> ADP + IMP (R01131, EC 2.7.1.73). Catalysed by inosine kinase: VAA_00886, VAA_02204.
  Adenosine <=> Adenine. Adenosine + Orthophosphate <=> Adenine + alpha-D-Ribose 1-phosphate (R01561, EC 2.4.2.1). Catalysed by purine-nucleoside phosphorylase: VAA_02913, VAA_03668; purine-nucleoside/S-methyl-5'-thioadenosine phosphorylase / adenosine deaminase: VAA_00439; purine/pyrimidine-nucleoside phosphorylase: VAA_01269.
  Xanthine => Xanthosine 5'-phosphate. Xanthosine 5'-phosphate + Diphosphate <=> Xanthine + 5-Phospho-alpha-D-ribose 1-diphosphate (R02142, EC 2.4.2.22, 2.4.2.8). Catalysed by hypoxanthine phosphoribosyltransferase: VAA_00744; xanthine phosphoribosyltransferase: VAA_03596.
  Xanthosine 5'-phosphate => Xanthosine. Xanthosine 5'-phosphate + H2O <=> Xanthosine + Orthophosphate (R02719, EC 3.1.3.5). Catalysed by 5'-nucleotidase: VAA_01644; 5'/3'-nucleotidase: VAA_00693; 5'-nucleotidase / UDP-sugar diphosphatase: VAA_03497.
  Xanthosine <=> Xanthine. Xanthosine + Orthophosphate <=> Xanthine + alpha-D-Ribose 1-phosphate (R02297, EC 2.4.2.1). Catalysed by purine-nucleoside phosphorylase: VAA_02913, VAA_03668; purine/pyrimidine-nucleoside phosphorylase: VAA_01269.
  Carbamoyl phosphate => HCO3- + Ammonia. ATP + Ammonia + HCO3- <=> ADP + Carbamoyl phosphate + H2O (R00150, EC 2.7.2.2). Catalysed by carbamate kinase: VAA_02562.
  P1,P4-Bis(5'-adenosyl)tetraphosphate => ADP. P1,P4-Bis(5'-adenosyl)tetraphosphate + H2O <=> 2 ADP (R00125, EC 3.6.1.41). Catalysed by bis(5'-nucleosyl)-tetraphosphatase (symmetrical): VAA_01676.
  ATP => AMP. ATP + H2O <=> AMP + Diphosphate (R00087, EC 3.6.1.9). Catalysed by nucleoside triphosphate diphosphatase: VAA_03766.
  ATP => 3',5'-Cyclic AMP. ATP <=> 3',5'-Cyclic AMP + Diphosphate (R00089, EC 4.6.1.1). Catalysed by adenylate cyclase, class 1: VAA_01952.
  3',5'-Cyclic AMP => AMP. 3',5'-Cyclic AMP + H2O <=> AMP (R00191, EC 3.1.4.53). Catalysed by 3',5'-cyclic-AMP phosphodiesterase: VAA_03746.
  ATP => dATP. ATP + Formate <=> dATP + CO2 + H2O (R11634, EC 1.1.98.6). Catalysed by ribonucleoside-triphosphate reductase (formate): VAA_01597.
  GMP => IMP. IMP + Ammonia + NADP+ <=> GMP + NADPH + H+ (R01134, EC 1.7.1.7). Catalysed by GMP reductase: VAA_00958.
  GMP <=> Guanosine. ATP + Guanosine <=> ADP + GMP (R01228, EC 2.7.1.73). Catalysed by inosine kinase: VAA_00886, VAA_02204.
  Guanine => GMP. GMP + Diphosphate <=> Guanine + 5-Phospho-alpha-D-ribose 1-diphosphate (R01229, EC 2.4.2.22, 2.4.2.8). Catalysed by hypoxanthine phosphoribosyltransferase: VAA_00744; xanthine phosphoribosyltransferase: VAA_03596.
  dGTP => dGMP. dGTP + H2O <=> dGMP + Diphosphate (R01855, EC 3.6.1.-). Catalysed by XTP/dITP diphosphohydrolase: VAA_01662.
  dGMP <=> Deoxyguanosine. dGMP + H2O <=> Deoxyguanosine + Orthophosphate (R01968, EC 3.1.3.5, 3.1.3.89). Catalysed by 5'-nucleotidase: VAA_01644; 5'/3'-nucleotidase: VAA_00693; 5'-deoxynucleotidase: VAA_3320; 5'-nucleotidase / UDP-sugar diphosphatase: VAA_03497.
  dGMP <=> dGDP. ATP + dGMP <=> ADP + dGDP (R02090, EC 2.7.4.8). Catalysed by guanylate kinase: VAA_00618.
  N6-Succino-2-amino-2'-deoxyadenylate => dZMP. N6-Succino-2-amino-2'-deoxyadenylate <=> dZMP + Fumarate (R12851, EC 4.3.2.2). Catalysed by adenylosuccinate lyase: VAA_02208.
  dZMP => dZDP. dZMP + ATP <=> dZDP + ADP (R12852, EC 2.7.4.8). Catalysed by guanylate kinase: VAA_00618.
  dZDP => dZTP. dZDP + ATP <=> dZTP + ADP (R12853, EC 2.7.4.6). Catalysed by nucleoside-diphosphate kinase: VAA_00511.
  Deoxyguanosine <=> Guanine. Deoxyguanosine + Orthophosphate <=> Guanine + 2-Deoxy-D-ribose 1-phosphate (R01969, EC 2.4.2.1). Catalysed by purine-nucleoside phosphorylase: VAA_02913, VAA_03668.
  dGTP => Deoxyguanosine. dGTP + H2O <=> Deoxyguanosine + Triphosphate (R01856, EC 3.1.5.1). Catalysed by dGTPase: VAA_03144, VAA_03321, VAA_00069.
  GTP => GMP. GTP + H2O <=> GMP + Diphosphate (R00426, EC 3.6.1.9). Catalysed by nucleoside triphosphate diphosphatase: VAA_03766.
  GTP => Guanosine 3'-diphosphate 5'-triphosphate. ATP + GTP <=> AMP + Guanosine 3'-diphosphate 5'-triphosphate (R00429, EC 2.7.6.5). Catalysed by GTP pyrophosphokinase: VAA_03767; GTP diphosphokinase / guanosine-3',5'-bis(diphosphate) 3'-diphosphatase: VAA_00620.
  Guanosine 3'-diphosphate 5'-triphosphate <=> Guanosine 3',5'-bis(diphosphate). Guanosine 3'-diphosphate 5'-triphosphate + H2O <=> Guanosine 3',5'-bis(diphosphate) + Orthophosphate (R03409, EC 3.6.1.11, 3.6.1.40). Catalysed by exopolyphosphatase / guanosine-5'-triphosphate,3'-diphosphate pyrophosphatase: VAA_00616, VAA_00540.
  Guanosine 3',5'-bis(diphosphate) <=> GDP. Guanosine 3',5'-bis(diphosphate) + H2O <=> GDP + Diphosphate (R00336, EC 3.1.7.2). Catalysed by GTP diphosphokinase / guanosine-3',5'-bis(diphosphate) 3'-diphosphatase: VAA_00620.
  GTP => 3',5'-Cyclic GMP. GTP <=> 3',5'-Cyclic GMP + Diphosphate (R00434, EC 4.6.1.1). Catalysed by adenylate cyclase, class 1: VAA_01952.
  GTP => dGTP. GTP + Formate <=> dGTP + CO2 + H2O (R11633, EC 1.1.98.6). Catalysed by ribonucleoside-triphosphate reductase (formate): VAA_01597.
  ITP => IDP. ITP + H2O <=> IDP + Orthophosphate (R00719, EC 3.6.1.73). Catalysed by inosine/xanthosine triphosphatase: VAA_00430.
  IDP <=> ITP. ATP + IDP <=> ADP + ITP (R00722, EC 2.7.4.6). Catalysed by nucleoside-diphosphate kinase: VAA_00511.
  ITP => IMP. ITP + H2O <=> IMP + Diphosphate (R00720, EC 3.6.1.66). Catalysed by XTP/dITP diphosphohydrolase: VAA_01662; nucleoside triphosphate diphosphatase: VAA_03766.
  ADP-ribose => D-Ribose 5-phosphate. ADP-ribose + H2O <=> AMP + D-Ribose 5-phosphate (R01054, EC 3.6.1.13, 3.6.1.-). Catalysed by ADP-ribose diphosphatase: VAA_03748, VAA_01515; ADP compounds hydrolase: VAA_00641.
  alpha-D-Ribose 1-phosphate <=> D-Ribose 5-phosphate (R01057, EC 5.4.2.2, 5.4.2.7). Catalysed by phosphoglucomutase: VAA_03420; phosphopentomutase: VAA_02927, VAA_03669.
  XTP => Xanthosine 5'-phosphate. XTP + H2O <=> Xanthosine 5'-phosphate + Diphosphate (R02720, EC 3.6.1.66). Catalysed by XTP/dITP diphosphohydrolase: VAA_01662.
  dIDP <=> dITP. ATP + dIDP <=> ADP + dITP (R03530, EC 2.7.4.6). Catalysed by nucleoside-diphosphate kinase: VAA_00511.
  dITP => 2'-Deoxyinosine 5'-phosphate. dITP + H2O <=> 2'-Deoxyinosine 5'-phosphate + Diphosphate (R03531, EC 3.6.1.66). Catalysed by XTP/dITP diphosphohydrolase: VAA_01662.
  2',3'-Cyclic AMP => 3'-AMP. 2',3'-Cyclic AMP + H2O <=> 3'-AMP (R03537, EC 3.1.4.16). Catalysed by 2',3'-cyclic-nucleotide 2'-phosphodiesterase / 3'-nucleotidase: VAA_02709, VAA_00150.
  3'-AMP => Adenosine. 3'-AMP + H2O <=> Adenosine + Orthophosphate (R01562, EC 3.1.3.6). Catalysed by 2',3'-cyclic-nucleotide 2'-phosphodiesterase / 3'-nucleotidase: VAA_02709, VAA_00150; 5'/3'-nucleotidase: VAA_00693.
  2',3'-Cyclic GMP => Guanosine 3'-phosphate. 2',3'-Cyclic GMP + H2O <=> Guanosine 3'-phosphate (R05135, EC 3.1.4.16). Catalysed by 2',3'-cyclic-nucleotide 2'-phosphodiesterase / 3'-nucleotidase: VAA_02709, VAA_00150.
  Guanosine 3'-phosphate => Guanosine. Guanosine 3'-phosphate + H2O <=> Guanosine + Orthophosphate (R02148, EC 3.1.3.6). Catalysed by 2',3'-cyclic-nucleotide 2'-phosphodiesterase / 3'-nucleotidase: VAA_02709, VAA_00150; 5'/3'-nucleotidase: VAA_00693.
  Sulfate => Adenylyl sulfate. ATP + Sulfate <=> Diphosphate + Adenylyl sulfate (R00529, EC 2.7.7.4). Catalysed by sulfate adenylyltransferase subunit 1: VAA_02712; sulfate adenylyltransferase subunit 2: VAA_02711.
  Adenylyl sulfate => 3'-Phosphoadenylyl sulfate. ATP + Adenylyl sulfate <=> ADP + 3'-Phosphoadenylyl sulfate (R00509, EC 2.7.1.25). Catalysed by adenylylsulfate kinase: VAA_02713.

Modules complete in this genome
  De novo purine biosynthesis, PRPP + glutamine => IMP (M00048)
  Adenine ribonucleotide biosynthesis, IMP => ADP,ATP (M00049)
  Guanine ribonucleotide biosynthesis, IMP => GDP,GTP (M00050)
  PRPP biosynthesis, ribose-5P => PRPP (M00005)
